Organism: Homo sapiens
Category: Metabolic

Summary:
A triglyceride (TG, triacylglycerol, TAG, or triacylglyceride) is an ester derived from glycerol and three fatty acids. Triglycerides are the main constituents of body fat in humans and other animals, as well as vegetable fat. They are also present in the blood to enable the bidirectional transference of adipose fat and blood glucose from the liver, and are a major component of human skin oils. (Wikipedia) De novo biosynthesis of triglycerides is also known as the phosphatidic acid pathway, and it is mainly associated with the liver and adipose tissue. All membrane-localized enzymes are coloured dark green in the image. First, dihydroxyacetone phosphate (or glycerone phosphate) from glycolysis is used by the cytosolic enzyme glycerol-3-phosphate dehydrogenase [NAD(+)] to synthesize sn-glycerol 3-phosphate. Second, the mitochondrial outer membrane enzyme glycerol-3-phosphate acyltransferase esterifies an acyl-group to the sn-1 position of sn-glycerol 3-phosphate to form 1-acyl-sn-glycerol 3-phosphate (lysophosphatidic acid or LPA). The next three steps are localized to the endoplasmic reticulum membrane. The enzyme 1-acyl-sn-glycerol-3-phosphate acyltransferase converts LPA into phosphatidic acid (1,2-diacyl-sn-glycerol 3-phosphate) by esterifying an acyl-group to the sn-2 position of the glycerol backbone. Next, magnesium-dependent phosphatidate phosphatase catalyzes the conversion of phosphatidic acid into diacylglycerol. Last, the enzyme diacylglycerol O-acyltransferase synthesizes triacylglycerol from diacylglycerol and a fatty acyl-CoA.

Proteins:
Glycerol-3-phosphate acyltransferase 1, mitochondrial (GPAM, Q9HCL2); Glycerol-3-phosphate dehydrogenase [NAD(+)], cytoplasmic (GPD1, P21695); 1-acyl-sn-glycerol-3-phosphate acyltransferase alpha (AGPAT1, Q99943); Diacylglycerol O-acyltransferase 1 (DGAT1, O75907); Phosphatidate phosphatase LPIN1 (LPIN1, Q14693)

Metabolites:
Arachidonyl-CoA; Coenzyme A; DG(24:1(15Z)/18:0/0:0); Dihydroxyacetone phosphate; Glycerol 3-phosphate; Hydrogen Ion; LPA(24:1(15Z)/0:0); NAD; NADH; Nervonoyl-CoA; PA(24:1(15Z)/18:0); Phosphate; Stearoyl-CoA; TG(24:1(15Z)/18:0/20:4(5Z,8Z,11Z,14Z)); Water

Reactions and transport:
1. NADH + Dihydroxyacetone phosphate + Hydrogen Ion => NAD + Glycerol 3-phosphate; enzyme: Glycerol-3-phosphate dehydrogenase [NAD(+)], cytoplasmic (GPD1)
2. Nervonoyl-CoA + Glycerol 3-phosphate => Coenzyme A + LPA(24:1(15Z)/0:0); enzyme: Glycerol-3-phosphate acyltransferase 1, mitochondrial (GPAM)
3. Stearoyl-CoA + LPA(24:1(15Z)/0:0) => Coenzyme A + PA(24:1(15Z)/18:0); enzyme: 1-acyl-sn-glycerol-3-phosphate acyltransferase alpha (AGPAT1)
4. Water + PA(24:1(15Z)/18:0) => DG(24:1(15Z)/18:0/0:0) + Phosphate; enzyme: Phosphatidate phosphatase LPIN1 (LPIN1)
5. Arachidonyl-CoA + DG(24:1(15Z)/18:0/0:0) => Coenzyme A + TG(24:1(15Z)/18:0/20:4(5Z,8Z,11Z,14Z)); enzyme: Diacylglycerol O-acyltransferase 1 (DGAT1)

Linked pathways:
Glycolysis via Dihydroxyacetone phosphate

References:
PMID 18238778, PMID 21873652, PMID 16214399, PMID 8944226, PMID 24549054, PMID 7772607, PMID 14702039, PMID 17974005

Pathway: De Novo Triacylglycerol Biosynthesis TG(24:1(15Z)/18:0/20:4(5Z,8Z,11Z,14Z)) (SMP0023819, PW024694)